Cardiolipin Biosynthesis CL(14:0/18:1(9Z)/18:4(6Z,9Z,12Z,15Z)/18:2(9Z,12Z)) (SMP0661485)

Organism: Rattus norvegicus
Category: Metabolite Pathway / Metabolic
Propagated by homology from SMP0220967

Description
Cardiolipin (CL) is an important component of the inner mitochondrial membrane where it constitutes about 20% of the total lipid composition. It is essential for the optimal function of numerous enzymes that are involved in mitochondrial energy metabolism (Wikipedia). Cardiolipin biosynthesis occurs mainly in the mitochondria, but there also exists an alternative synthesis route for CDP-diacylglycerol that takes place in the endoplasmic reticulum. This second route may supplement this pathway. All membrane-localized enzymes are coloured dark green in the image. First, dihydroxyacetone phosphate (or glycerone phosphate) from glycolysis is used by the cytosolic enzyme glycerol-3-phosphate dehydrogenase [NAD(+)] to synthesize sn-glycerol 3-phosphate. Second, the mitochondrial outer membrane enzyme glycerol-3-phosphate acyltransferase esterifies an acyl-group to the sn-1 position of sn-glycerol 3-phosphate to form 1-acyl-sn-glycerol 3-phosphate (lysophosphatidic acid or LPA). Third, the enzyme 1-acyl-sn-glycerol-3-phosphate acyltransferase converts LPA into phosphatidic acid (PA or 1,2-diacyl-sn-glycerol 3-phosphate) by esterifying an acyl-group to the sn-2 position of the glycerol backbone. PA is then transferred to the inner mitochondrial membrane to continue cardiolipin synthesis. Fourth, magnesium-dependent phosphatidate cytidylyltransferase catalyzes the conversion of PA into CDP-diacylglycerol. Fifth, CDP-diacylglycerol--glycerol-3-phosphate 3-phosphatidyltransferase synthesizes phosphatidylglycerophosphate (PGP). Sixth, phosphatidylglycerophosphatase and protein-tyrosine phosphatase dephosphorylates PGP to form phosphatidylglycerol (PG). Last, cardiolipin synthase catalyzes the synthesis of cardiolipin by transferring a phosphatidyl group from a second CDP-diacylglycerol to PG. It requires a divalent metal cation cofactor.

References
PMID 15057822, PMID 22673903, PMID 15489334, PMID 15632090